Integrated stress response (ISR) signaling pathway - Corynebacterium pseudotuberculosis CS_10
KEGG pathway cpsu04156
Organism: Corynebacterium pseudotuberculosis CS_10 (Prokaryotes > Bacteria > Actinomycetota > Corynebacterium)
The steps and any description are KEGG's general ones. This genome's genes are matched to them by orthology.
Class: Cellular Processes > Cell growth and death

[Genes]
  CPTB_tRNA00009: tRNA-Met [K14230]
  CPTB_tRNA00011: tRNA-Met [K14230]
  CPTB_tRNA00041: tRNA-Met [K14230]
  CPTB_01243: Chaperone protein DnaK [K04043]
  CPTB_00574: Heat shock protein 60 family chaperone GroEL [K04077; EC 5.6.1.7]
  CPTB_01341: Heat shock protein 60 family chaperone GroEL [K04077; EC 5.6.1.7]
